One subsystem of Candidatus_Phaeomarinobacter_ectocarpi (AuReMe/HoloInteract), a genome-scale metabolic model of an organism or community that the file does not name: 8 reactions and 5 genes.
The model file names no subsystems; reactions are grouped by the subsystem or pathway that their identifiers have in BiGG, VMH, KEGG or MetaCyc, so a group may be only a fragment of its pathway.

1. RXN0-6481
   a tRNA precursor with a 5' extension and a short 3' extension + phosphate ⇌ a tRNA precursor with a 5' extension + a ribonucleoside diphosphate  (cytosol)
   Genes: BSI__Pflu_U_BE1__k141_101439_100

2. RXN0-6480
   a tRNA precursor with a 5' extension + H2O → an uncharged tRNA + a tRNA fragment  (cytosol)
   Genes: BSI__Pflu_U_BE1__k141_101439_234

3. RXN0-6482
   a tRNA precursor with a short 3' extension + phosphate ⇌ an uncharged tRNA + a ribonucleoside diphosphate  (cytosol)
   Genes: BSI__Pflu_U_BE1__k141_101439_100

4. RXN0-6484
   a tRNA precursor with a short 3' extension ⇌ an uncharged tRNA + a nucleoside 5'-monophosphate  (cytosol)
   Genes: (BSI__Pflu_U_BE1__k141_62218_610) or (BSI__Pflu_U_BE1__k141_101439_308)

5. RXN0-6483
   a tRNA precursor with a 5' extension and a short 3' extension ⇌ a tRNA precursor with a 5' extension + a ribonucleoside 5'-monophosphate  (cytosol)
   Genes: (BSI__Pflu_U_BE1__k141_62218_610) or (BSI__Pflu_U_BE1__k141_101439_308)

6. RNase P
   a tRNA precursor with a 5' extension and a short 3' extension + H2O → a tRNA precursor with a short 3' extension + a tRNA fragment  (cytosol)
   Genes: BSI__Pflu_U_BE1__k141_101439_234

7. RXN0-6485
   a polycistronic tRNA precursor + H2O → a tRNA precursor with a 5' extension and a short 3' extension + a polycistronic tRNA precursor  (cytosol)
   Genes: BSI__Pflu_U_BE1__k141_62218_593

8. RXN0-6478
   a polycistronic tRNA precursor + H2O → a tRNA precursor with a 5' extension and a long 3' trailer + a polycistronic tRNA precursor  (cytosol)
   Genes: BSI__Pflu_U_BE1__k141_62218_593

Genes: BSI__Pflu_U_BE1__k141_101439_100, BSI__Pflu_U_BE1__k141_101439_234, BSI__Pflu_U_BE1__k141_62218_610, BSI__Pflu_U_BE1__k141_101439_308, BSI__Pflu_U_BE1__k141_62218_593

Subsystem: tRNA processing